Mycolic acid biosynthesis - Corynebacterium pseudotuberculosis 48252
KEGG pathway cpse00074
Organism: Corynebacterium pseudotuberculosis 48252 (Prokaryotes > Bacteria > Actinomycetota > Corynebacterium)
Derived from the reference map by orthology, which does not show that the pathway is active here.
Class: Metabolism > Lipid metabolism

[Mycolic acid biosynthesis, meromycolic acid + alpha-carboxyacyl-CoA + trehalose => TMM => TDM/mAGP/GMM (module M00887, complete in this genome)]
1) Very-long-chain acyl-CoA => Very-long-chain alpha-carboxyacyl-CoA. ATP + Very-long-chain acyl-CoA + HCO3- <=> ADP + Orthophosphate + Very-long-chain alpha-carboxyacyl-CoA (R13256, EC 6.4.1.-). Catalysed by acetyl-CoA/propionyl-CoA/long-chain acyl-CoA carboxylase, biotin carboxylase, biotin carboxyl carrier protein: CPTA_01023; propionyl-CoA/long-chain acyl-CoA carboxylase carboxyl transferase subunit: CPTA_01035, CPTA_01036; acyl-CoA carboxylase epsilon subunit: CPTA_01033.
2) New starting compound: Meromycolic acid => Meromycoloyl-[acp Pks13]. ATP + Meromycolic acid + Acyl-carrier protein <=> AMP + Diphosphate + Meromycoloyl-[acp Pks13] (R13274, EC 6.2.1.-). Catalysed by fatty acyl-AMP ligase FadD32: CPTA_00348.
3) Meromycoloyl-[acp Pks13] + Very-long-chain alpha-carboxyacyl-CoA + alpha,alpha-Trehalose => Trehalose mycolic-beta-ketoester. Meromycoloyl-[acp] + Very-long-chain alpha-carboxyacyl-CoA + alpha,alpha-Trehalose <=> Trehalose mycolic-beta-ketoester + CoA + CO2 + Acyl-carrier protein (R13275). Catalysed by polyketide synthase 13: CPTA_00347.
4) Trehalose mycolic-beta-ketoester => Trehalose monomycolate. Trehalose monomycolate + NADP+ <=> Trehalose mycolic-beta-ketoester + NADPH + H+ (R13276). Catalysed by mycolic acid reductase: CPTA_00004.
5) Trehalose monomycolate => Trehalose dimycolate. 2 Trehalose monomycolate <=> alpha,alpha-Trehalose + Trehalose dimycolate (R13277, EC 2.3.1.122). Catalysed by diacylglycerol O-acyltransferase / trehalose O-mycolyltransferase / mycolyltransferase Ag85: CPTA_00126, CPTA_00353.
6) From the product of step 4: Trehalose monomycolate => mAGP. Trehalose monomycolate + AGP <=> alpha,alpha-Trehalose + mAGP (R13278, EC 2.3.1.-). Catalysed by diacylglycerol O-acyltransferase / trehalose O-mycolyltransferase / mycolyltransferase Ag85: CPTA_00126, CPTA_00353.
7) From the product of step 4: Trehalose monomycolate + D-Glucose => Glucose monomycolate. Trehalose monomycolate + D-Glucose <=> alpha,alpha-Trehalose + Glucose monomycolate (R13280, EC 2.3.1.-). Catalysed by diacylglycerol O-acyltransferase / trehalose O-mycolyltransferase / mycolyltransferase Ag85: CPTA_00126, CPTA_00353.

[Further reactions]
- Acetyl-CoA => Malonyl-CoA. ATP + Acetyl-CoA + HCO3- <=> ADP + Orthophosphate + Malonyl-CoA (R00742, EC 6.4.1.2). Catalysed by acetyl-CoA/propionyl-CoA/long-chain acyl-CoA carboxylase, biotin carboxylase, biotin carboxyl carrier protein: CPTA_01023.
- Malonyl-CoA + Acyl-carrier protein => Malonyl-[acyl-carrier protein]. Malonyl-CoA + Acyl-carrier protein <=> CoA + Malonyl-[acyl-carrier protein] (R01626, EC 2.3.1.-). Catalysed by fatty acid synthase, bacteria type: CPTA_00016.
- Apo-[acyl-carrier protein] => Acyl-carrier protein. CoA + Apo-[acyl-carrier protein] <=> Adenosine 3',5'-bisphosphate + Acyl-carrier protein (R01625, EC 2.7.8.7). Catalysed by holo-[acyl-carrier protein] synthase: CPTA_00015; enterobactin synthetase component D / holo-[acyl-carrier protein] synthase: CPTA_01852.

[Modules complete in this genome]
- Mycolic acid biosynthesis, meromycolic acid + alpha-carboxyacyl-CoA + trehalose => TMM => TDM/mAGP/GMM (M00887)
